One subsystem of EMBL GEMs Trueperella pyogenes 331 TPYO, a genome-scale metabolic model of Trueperella pyogenes 331 TPYO: 15 reactions and 11 genes.
The model file names no subsystems; reactions are grouped by the subsystem or pathway that their identifiers have in BiGG, VMH, KEGG or MetaCyc, so a group may be only a fragment of its pathway.

reaction | equation | compartment | EC | gene rule | PMID
Acetolactate synthase | H+ + 2 Pyruvate -> (S)-2-Acetolactate + CO2 | cytosol | 2.2.1.6 | WP_048714262.1 and WP_048714264.1 | -
Ketol-acid reductoisomerase (2,3-dihydroxy-3-methylbutanoate) | (R)-2,3-Dihydroxy-3-methylbutanoate + NADP+ <-> (S)-2-Acetolactate + H+ + NADPH | cytosol | 1.1.1.86 | WP_048714267.1 | -
Dihydroxy-acid dehydratase (2,3-dihydroxy-3-methylbutanoate) | (R)-2,3-Dihydroxy-3-methylbutanoate -> 3-Methyl-2-oxobutanoate + H2O | cytosol | 4.2.1.9 | WP_080978682.1 | -
2-isopropylmalate synthase | 3-Methyl-2-oxobutanoate + Acetyl-CoA + H2O -> 3-Carboxy-3-hydroxy-4-methylpentanoate + CoA + H+ | cytosol | 2.3.3.13 | WP_048714196.1 | -
2-isopropylmalate hydratase | 2-Isopropylmaleate + H2O <-> 3-Carboxy-3-hydroxy-4-methylpentanoate | cytosol | 4.2.1.33 | WP_048712039.1 and WP_048712041.1 | -
Valine transaminase | 2-Oxoglutarate + L-Valine <-> 3-Methyl-2-oxobutanoate + L-Glutamate | cytosol | 2.6.1.6 | WP_048714290.1 | -
Isoleucine transaminase | 2-Oxoglutarate + L-Isoleucine <-> (S)-3-Methyl-2-oxopentanoate + L-Glutamate | cytosol | 2.6.1.42 | WP_048714290.1 | -
Leucine transaminase | 2-Oxoglutarate + L-Leucine <-> 4-Methyl-2-oxopentanoate + L-Glutamate | cytosol | 2.6.1.67 | WP_048714290.1 | -
3-isopropylmalate dehydrogenase | 3-Carboxy-2-hydroxy-4-methylpentanoate + NAD+ -> 3-Carboxy-4-methyl-2-oxopentanoate + H+ + NADH | cytosol | 1.1.1.85 | WP_048714375.1 | -
2-Oxo-4-methyl-3-carboxypentanoate decarboxylation | 3-Carboxy-4-methyl-2-oxopentanoate + H+ -> 4-Methyl-2-oxopentanoate + CO2 | cytosol | 1.1.1.85 | none (spontaneous) | -
3-isopropylmalate dehydratase | 3-Carboxy-2-hydroxy-4-methylpentanoate <-> 2-Isopropylmaleate + H2O | cytosol | 4.2.1.33 | WP_048712039.1 and WP_048712041.1 | -
L-threonine deaminase | L-Threonine -> 2-Oxobutanoate + Ammonium | cytosol | 4.3.1.19 | WP_048711749.1 or WP_048712416.1 | -
2-aceto-2-hydroxybutanoate synthase | 2-Oxobutanoate + H+ + Pyruvate -> (S)-2-Aceto-2-hydroxybutanoate + CO2 | cytosol | 2.2.1.6 | - | -
Ketol-acid reductoisomerase (2-Acetolactate) | (S)-2-Aceto-2-hydroxybutanoate + H+ + NADPH <-> (R)-2,3-Dihydroxy-3-methylpentanoate + NADP+ | cytosol | 1.1.1.86 | WP_048714267.1 | -
Dihydroxy-acid dehydratase (2,3-dihydroxy-3-methylpentanoate) | (R)-2,3-Dihydroxy-3-methylpentanoate -> (S)-3-Methyl-2-oxopentanoate + H2O | cytosol | 4.2.1.9 | WP_080978682.1 | -

Genes: WP_048714262.1, WP_048714264.1, WP_080978682.1, WP_048714290.1, WP_048714375.1, WP_048712039.1, WP_048712041.1, WP_048714196.1, WP_048714267.1, WP_048711749.1, WP_048712416.1

Subsystem: Valine, leucine, and isoleucine metabolism